AGORA2 Streptococcus mutans TCI 196: CoA synthesis
Organism: Streptococcus mutans TCI 196
11 reactions and 11 genes.

1. acyl-carrier protein synthase (ACPS1), EC 2.7.8.7
   apoprotein + CoA => acyl carrier protein + H+ + adenosine 3,5-bismonophosphate(4-)  (cytosol)
   Genes: K9M_RS0108130
   MetaNetX MNXR81542

2. Pantothenate Kinase (PNTK), EC 2.7.1.33
   ATP + (R)-Pantothenate => D-4-Phosphopantothenate + ADP + H+  (cytosol)
   Genes: K9M_RS0105040 or K9M_RS0105040
   Rhea 16376; KEGG R03018; MetaNetX MNXR103050

3. Phosphopantothenate-Cysteine Ligase (PPNCL3), EC 6.3.2.-, 6.3.2.5
   D-4-Phosphopantothenate + ATP + L-cysteine => N-((R)-4-Phosphopantothenoyl)-L-cysteine + AMP + H+ + Diphosphate  (cytosol)
   Genes: K9M_RS0104800
   Rhea 25159; KEGG R04230; MetaNetX MNXR103120

4. Phosphopantothenoylcysteine Decarboxylase (PPCDC), EC 4.1.1.36
   N-((R)-4-Phosphopantothenoyl)-L-cysteine + H+ => CO2 + Pantetheine 4-phosphate  (cytosol)
   Genes: (K9M_RS0104805 or coaC) and K9M_RS0104800
   Rhea 16796; KEGG R03269; MetaNetX MNXR103098

5. Phosphopantetheine Adenylyltransferase (Ec 2.7.7.3) (PTPAT)
   ATP + H+ + Pantetheine 4-phosphate => Dephospho-CoA + Diphosphate  (cytosol)
   Genes: K9M_RS0102270
   MetaNetX MNXR4514

6. Dephospho Coenzyme A Kinase (DPCOAK), EC 2.7.1.24
   ATP + Dephospho-CoA => ADP + CoA + H+  (cytosol)
   Genes: WP_019313693.1 or K9M_RS0107165
   Rhea 18248; KEGG R00130; MetaNetX MNXR97762

7. ATP:Pantothenate 4-Phosphotransferase (r0578), EC 2.7.1.33
   ATP + pantetheine <=> ADP + H+ + Pantetheine 4-phosphate  (cytosol)
   Genes: K9M_RS0105040
   MetaNetX MNXR5843

8. (R)-4-Phosphopantothenate:L-Cysteine Ligase Ec:6.3.2.5 (r0671)
   D-4-Phosphopantothenate + CTP + L-cysteine => N-((R)-4-Phosphopantothenoyl)-L-cysteine + CMP + H+ + Diphosphate  (cytosol)
   Genes: K9M_RS0104800
   MetaNetX MNXR4400

9. 2 dehydropantoate formaldehyde lyase 3 methyl 2 oxobutanoate forming (2DHPL)
   2-Dehydropantoate <=> 3-methyl-2-oxobutanoate + formaldehyde  (cytosol)
   Genes: K9M_RS0100205
   MetaNetX MNXR7147

10. 3-methyl-2-oxobutanoate hydroxymethyltransferase (MOHMT), EC 2.1.2.11
   3-methyl-2-oxobutanoate + H2O + 5,10-Methylenetetrahydrofolate => 2-Dehydropantoate + 5,6,7,8-Tetrahydrofolate  (cytosol)
   Genes: K9M_RS0100205
   MetaNetX MNXR3626

11. 2 dehydropantoate 2 reductase (DPRr), EC 1.1.1.169
   2-Dehydropantoate + H+ + NADPH <=> NADP+ + (R)-Pantoate  (cytosol)
   Genes: WP_019313491.1 or K9M_RS0100925
   MetaNetX MNXR1788

Genes: K9M_RS0100205, K9M_RS0108130, WP_019313693.1, K9M_RS0107165, WP_019313491.1, K9M_RS0100925, K9M_RS0105040, K9M_RS0104805, coaC, K9M_RS0104800, K9M_RS0102270